Pathway: Biosynthesis of secondary metabolites - Parus major (Great Tit) (part 2 of 2)
KEGG pathway pmaj01110
Organism: Parus major (Great Tit) (Eukaryotes > Animals > Birds > Passeriformes)
The steps and any description are KEGG's general ones. This genome's genes are matched to them by orthology.

[Further reactions]
* Phosphatidylcholine <=> Phosphatidate. Phosphatidylcholine + H2O <=> Phosphatidate + Choline (R01310, EC 3.1.4.4). Catalysed by phospholipase D1/2: PLD1; phospholipase D3/4: PLD4.
* Phosphatidate <=> 1-Acyl-sn-glycerol 3-phosphate. Phosphatidate + CoA <=> 1-Acyl-sn-glycerol 3-phosphate + Acyl-CoA (R02241, EC 2.3.1.51). Catalysed by lysophosphatidate acyltransferase: AGPAT2 (107212080), 107212842, AGPAT1 (107215046); lysocardiolipin and lysophospholipid acyltransferase: LCLAT1 (107202241); lysophospholipid acyltransferase 1/2: MBOAT1 (107200895), MBOAT2 (107202215); lysophosphatidic acid acyltransferase / lysophosphatidylinositol acyltransferase: AGPAT4 (107202388), AGPAT3 (107209315); lysophosphatidiate acyltransferase: AGPAT5 (107201959).
* 1,2-Diacyl-sn-glycerol <=> Phosphatidate. ATP + 1,2-Diacyl-sn-glycerol <=> ADP + Phosphatidate (R02240, EC 2.7.1.107). Catalysed by diacylglycerol kinase (ATP): DGKB (107200604), DGKK (107203924), DGKI (107204666), DGKZ (107206087), DGKH (107206861), DGKD (107208665), 107209031, DGKE (107212397), DGKQ (107215855).
* Links Triacylglycerol and 1,2-Diacyl-sn-glycerol. Triacylglycerol + CoA <=> 1,2-Diacyl-sn-glycerol + Acyl-CoA (R02251, EC 2.3.1.20). Catalysed by diacylglycerol O-acyltransferase 2: 107204039, DGAT2 (107211569).
* Phosphatidylcholine <=> (9Z,12Z,15Z)-Octadecatrienoic acid. Phosphatidylcholine + H2O <=> 1-Acyl-sn-glycero-3-phosphocholine + (9Z,12Z,15Z)-Octadecatrienoic acid (R07859, EC 3.1.1.4). Catalysed by secretory phospholipase A2: PLA2G12A (107203613), PLA2G12B (107206685), 107211113, 107211276, PLA2G3 (107211480), PLA2G1B (107211725), PROCA1 (107212686), 107213517, 107213625, 107213626; phospholipase B1, membrane-associated: PLB1 (107202552); cytosolic phospholipase A2: 107205355, 107205356, 107205357, 107205985, 107206344, 107206345, 107206346, PLA2G4F (107206358), 107206419, PLA2G4A (107208208); calcium-independent phospholipase A2: PLA2G6 (107205116).
* Phosphatidylethanolamine <=> 1,2-Diacyl-sn-glycerol. Phosphatidylethanolamine + H2O <=> 1,2-Diacyl-sn-glycerol + Ethanolamine phosphate (R02052, EC 3.1.4.62). Catalysed by sphingomyelin synthase / ceramide phosphoethanolamine synthase / phosphatidylethanolamine phospholipase C: SGMS2 (107203429), SGMS1 (107206882); ceramide phosphoethanolamine synthase / phosphatidylethanolamine phospholipase C: SAMD8 (107207005).
* Phosphatidylethanolamine <=> Phosphatidyl-N-methylethanolamine. S-Adenosyl-L-methionine + Phosphatidylethanolamine <=> S-Adenosyl-L-homocysteine + Phosphatidyl-N-methylethanolamine (R02056, EC 2.1.1.17). Catalysed by phosphatidylethanolamine/phosphatidyl-N-methylethanolamine N-methyltransferase: PEMT (107211297).
* Phosphatidyl-N-methylethanolamine <=> Phosphatidyl-N-dimethylethanolamine. S-Adenosyl-L-methionine + Phosphatidyl-N-methylethanolamine <=> S-Adenosyl-L-homocysteine + Phosphatidyl-N-dimethylethanolamine (R03424, EC 2.1.1.71). Catalysed by phosphatidylethanolamine/phosphatidyl-N-methylethanolamine N-methyltransferase: PEMT.
* Phosphatidyl-N-dimethylethanolamine <=> Phosphatidylcholine. S-Adenosyl-L-methionine + Phosphatidyl-N-dimethylethanolamine <=> S-Adenosyl-L-homocysteine + Phosphatidylcholine (R01320, EC 2.1.1.71). Catalysed by phosphatidylethanolamine/phosphatidyl-N-methylethanolamine N-methyltransferase: PEMT.
* Phosphatidylethanolamine <=> 1,2-Diacyl-sn-glycerol. CDP-ethanolamine + 1,2-Diacyl-sn-glycerol <=> CMP + Phosphatidylethanolamine (R02057, EC 2.7.8.1). Catalysed by ethanolaminephosphotransferase: SELENOI (107199083), 107200186; choline/ethanolamine phosphotransferase: CEPT1 (107214859).
* Phosphatidylserine <=> Phosphatidylethanolamine. Phosphatidylethanolamine + L-Serine <=> Phosphatidylserine + Ethanolamine (R07376, EC 2.7.8.29). Catalysed by phosphatidylserine synthase 2: PTDSS2 (107205772).
* ADP <=> ATP. ATP + NDP <=> ADP + Nucleoside triphosphate (R00331, EC 2.7.4.6). Catalysed by nucleoside-diphosphate kinase: NME6 (107198765), NME7 (107200312), NME3 (107211082), 107212449, NME2 (107212451); adenylate/nucleoside-diphosphate kinase: AK9 (107201637).
* L-Ornithine <=> L-Glutamate 5-semialdehyde. L-Ornithine + 2-Oxoglutarate <=> L-Glutamate 5-semialdehyde + L-Glutamate (R00667, EC 2.6.1.13). Catalysed by ornithine--oxo-acid transaminase: OAT (107207076).
* L-Glutamate 5-semialdehyde <=> L-Glutamyl 5-phosphate. L-Glutamate 5-semialdehyde + Orthophosphate + NADP+ <=> L-Glutamyl 5-phosphate + NADPH + H+ (R03313, EC 1.2.1.41). Catalysed by delta-1-pyrroline-5-carboxylate synthetase: ALDH18A1.
* L-Ornithine <=> Putrescine. L-Ornithine <=> Putrescine + CO2 (R00670, EC 4.1.1.17). Catalysed by ornithine decarboxylase: ODC1 (107202500).
* N-Methylputrescine <=> 1-Methylpyrrolinium. N-Methylputrescine + Oxygen + H+ <=> 1-Methylpyrrolinium + Hydrogen peroxide + Ammonia (R04027, EC 1.4.3.21). Catalysed by primary-amine oxidase: 107215179, 107215188.
* S-Adenosylmethioninamine + Putrescine <=> Spermidine. S-Adenosylmethioninamine + Putrescine <=> 5'-Methylthioadenosine + Spermidine (R01920, EC 2.5.1.16). Catalysed by spermidine synthase: SRM (107213724).
* sn-Glycerol 3-phosphate <=> Glycerone phosphate. sn-Glycerol 3-phosphate + NAD+ <=> Glycerone phosphate + NADH + H+ (R00842, EC 1.1.1.8). Catalysed by glycerol-3-phosphate dehydrogenase (NAD+): GPD1L (107200748), 107207486, GPD1 (107215690).
* sn-Glycerol 3-phosphate <=> Glycerone phosphate. sn-Glycerol 3-phosphate + FAD <=> Glycerone phosphate + FADH2 (R00848, EC 1.1.5.3). Catalysed by glycerol-3-phosphate dehydrogenase: 107207434.
* sn-Glycerol 3-phosphate <=> 1-Acyl-sn-glycerol 3-phosphate. sn-Glycerol 3-phosphate + Acyl-CoA <=> 1-Acyl-sn-glycerol 3-phosphate + CoA (R00851, EC 2.3.1.15). Catalysed by glycerol-3-phosphate O-acyltransferase 1/2: GPAM (107206784), GPAT2 (107213869); glycerol-3-phosphate O-acyltransferase 3/4: GPAT3 (107203464), 107203474, GPAT4 (107213944).
* D-Ribulose 5-phosphate <=> D-Xylulose 5-phosphate (R01529, EC 5.1.3.1). Catalysed by ribulose-phosphate 3-epimerase: RPE (107207424).
* 4-Hydroxy-3-polyprenylbenzoate <=> 3,4-Dihydroxy-5-polyprenylbenzoate. 4-Hydroxy-3-polyprenylbenzoate + 2 Reduced [2Fe-2S] ferredoxin + Oxygen + 2 H+ <=> 3,4-Dihydroxy-5-polyprenylbenzoate + 2 Oxidized [2Fe-2S] ferredoxin + H2O (R08770, EC 1.14.15.45). Catalysed by 4-hydroxy-3-polyprenylbenzoate 5-hydroxylase / 2-methoxy-6-polyprenylphenol 4-hydroxylase: COQ6 (107205896).
* 3,4-Dihydroxy-5-polyprenylbenzoate <=> 3-Methoxy-4-hydroxy-5-polyprenylbenzoate. 3,4-Dihydroxy-5-polyprenylbenzoate + S-Adenosyl-L-methionine <=> 3-Methoxy-4-hydroxy-5-polyprenylbenzoate + S-Adenosyl-L-homocysteine (R08771, EC 2.1.1.114). Catalysed by polyprenyldihydroxybenzoate methyltransferase / 3-demethylubiquinol 3-O-methyltransferase: COQ3 (107201279).
* 3-Methoxy-4-hydroxy-5-polyprenylbenzoate <=> 2-Polyprenyl-6-methoxyphenol. 3-Methoxy-4-hydroxy-5-polyprenylbenzoate <=> 2-Polyprenyl-6-methoxyphenol + CO2 (R08772, EC 4.1.1.130). Catalysed by 4-hydroxy-3-methoxy-5-polyprenylbenzoate decarboxylase: COQ4 (107212236).
* 2-Polyprenyl-6-methoxyphenol <=> 2-Polyprenyl-6-methoxy-1,4-benzoquinone. 2-Polyprenyl-6-methoxyphenol + Oxygen <=> 2-Polyprenyl-6-methoxy-1,4-benzoquinone + H2O (R08773, EC 1.14.13.-). Catalysed by 4-hydroxy-3-polyprenylbenzoate 5-hydroxylase / 2-methoxy-6-polyprenylphenol 4-hydroxylase: COQ6.
* 2-Polyprenyl-6-methoxy-1,4-benzoquinone <=> 2-Polyprenyl-3-methyl-6-methoxy-1,4-benzoquinone. 2-Polyprenyl-6-methoxy-1,4-benzoquinone + S-Adenosyl-L-methionine <=> 2-Polyprenyl-3-methyl-6-methoxy-1,4-benzoquinone + S-Adenosyl-L-homocysteine (R08774). Catalysed by 2-methoxy-6-polyprenyl-1,4-benzoquinol methylase: COQ5.
* 2-Polyprenyl-3-methyl-6-methoxy-1,4-benzoquinone <=> 2-Polyprenyl-3-methyl-5-hydroxy-6-methoxy-1,4-benzoquinone. 2-Polyprenyl-3-methyl-6-methoxy-1,4-benzoquinone + Reduced acceptor + Oxygen <=> 2-Polyprenyl-3-methyl-5-hydroxy-6-methoxy-1,4-benzoquinone + Acceptor + H2O (R08775, EC 1.14.13.-). Catalysed by 3-demethoxyubiquinol 3-hydroxylase: COQ7.
* 2-Polyprenyl-3-methyl-5-hydroxy-6-methoxy-1,4-benzoquinone <=> Ubiquinone. 2-Polyprenyl-3-methyl-5-hydroxy-6-methoxy-1,4-benzoquinone + S-Adenosyl-L-methionine <=> Ubiquinone + S-Adenosyl-L-homocysteine (R08781, EC 2.1.1.64). Catalysed by polyprenyldihydroxybenzoate methyltransferase / 3-demethylubiquinol 3-O-methyltransferase: COQ3.
* 2-Polyprenyl-3-methyl-6-methoxy-1,4-benzoquinone <=> 2-Polyprenyl-3-methyl-5-hydroxy-6-methoxy-1,4-benzoquinone. 2-Polyprenyl-3-methyl-6-methoxy-1,4-benzoquinone + NADH + Oxygen <=> 2-Polyprenyl-3-methyl-5-hydroxy-6-methoxy-1,4-benzoquinone + NAD+ + H2O (R13408, EC 1.14.13.253). Catalysed by 3-demethoxyubiquinone 3-hydroxylase (NADH): COQ7.
* D-Fructose 6-phosphate <=> D-Fructose 1,6-bisphosphate. ATP + D-Fructose 6-phosphate <=> ADP + D-Fructose 1,6-bisphosphate (R00756, EC 2.7.1.11). Catalysed by 6-phosphofructokinase 1: PFKM (107198736), PFKP (107200057), PFKL (107209064).
* D-Fructose 1,6-bisphosphate <=> Glycerone phosphate + D-Glyceraldehyde 3-phosphate (R01068, EC 4.1.2.13). Catalysed by fructose-bisphosphate aldolase, class I: 107199156, ALDOC (107213009), 107216390.
* D-Glyceraldehyde 3-phosphate <=> Glycerone phosphate (R01015, EC 5.3.1.1). Catalysed by triosephosphate isomerase (TIM): TPI1 (107207616).
* D-Glyceraldehyde 3-phosphate <=> 3-Phospho-D-glyceroyl phosphate. D-Glyceraldehyde 3-phosphate + Orthophosphate + NAD+ <=> 3-Phospho-D-glyceroyl phosphate + NADH + H+ (R01061, EC 1.2.1.12). Catalysed by glyceraldehyde 3-phosphate dehydrogenase (phosphorylating): GAPDH (107211477).
* D-Glyceraldehyde 3-phosphate + D-Fructose 6-phosphate <=> D-Erythrose 4-phosphate + D-Xylulose 5-phosphate. D-Fructose 6-phosphate + D-Glyceraldehyde 3-phosphate <=> D-Erythrose 4-phosphate + D-Xylulose 5-phosphate (R01067, EC 2.2.1.1). Catalysed by transketolase: TKT (107210278).
* D-Glyceraldehyde 3-phosphate + Sedoheptulose 7-phosphate <=> D-Xylulose 5-phosphate + D-Ribose 5-phosphate. Sedoheptulose 7-phosphate + D-Glyceraldehyde 3-phosphate <=> D-Ribose 5-phosphate + D-Xylulose 5-phosphate (R01641, EC 2.2.1.1). Catalysed by transketolase: TKT.
* D-Ribose 5-phosphate <=> 5-Phospho-alpha-D-ribose 1-diphosphate. ATP + D-Ribose 5-phosphate <=> AMP + 5-Phospho-alpha-D-ribose 1-diphosphate (R01049, EC 2.7.6.1). Catalysed by ribose-phosphate pyrophosphokinase: PRPS1 (107203774), PRPS2 (107207782).
* D-Ribose 5-phosphate <=> D-Ribulose 5-phosphate (R01056, EC 5.3.1.6). Catalysed by ribose 5-phosphate isomerase A: RPIA (107203368).
* D-Glyceraldehyde 3-phosphate + Sedoheptulose 7-phosphate <=> D-Erythrose 4-phosphate + D-Fructose 6-phosphate. Sedoheptulose 7-phosphate + D-Glyceraldehyde 3-phosphate <=> D-Erythrose 4-phosphate + D-Fructose 6-phosphate (R08575, EC 2.2.1.2). Catalysed by transaldolase: TALDO1 (107205578).
* D-Fructose 6-phosphate <=> D-Fructose 1,6-bisphosphate. D-Fructose 1,6-bisphosphate + H2O <=> D-Fructose 6-phosphate + Orthophosphate (R00762, EC 3.1.3.11). Catalysed by fructose-1,6-bisphosphatase I: FBP1 (107198219), FBP2 (107198220).
* L-2-Aminoadipate <=> 2-Oxoadipate. L-2-Aminoadipate + 2-Oxoglutarate <=> 2-Oxoadipate + L-Glutamate (R01939, EC 2.6.1.39). Catalysed by kynurenine/2-aminoadipate aminotransferase: AADAT (107203407).
* 2-Oxoadipate <=> Glutaryl-CoA. 2-Oxoadipate + CoA + NAD+ <=> Glutaryl-CoA + CO2 + NADH + H+ (R01933, EC 1.2.1.-). Catalysed by dihydrolipoyl dehydrogenase: DLD; 2-oxoglutarate dehydrogenase E2 component (dihydrolipoamide succinyltransferase): DLST; 2-oxoadipate dehydrogenase E1 component: DHTKD1 (107204632).
* Glutaryl-CoA <=> Crotonoyl-CoA. Glutaryl-CoA + Electron-transferring flavoprotein <=> Crotonoyl-CoA + Reduced electron-transferring flavoprotein + CO2 (R02488, EC 1.3.8.6). Catalysed by glutaryl-CoA dehydrogenase: GCDH (107199295).
* L-2-Aminoadipate 6-semialdehyde <=> N6-(L-1,3-Dicarboxypropyl)-L-lysine. N6-(L-1,3-Dicarboxypropyl)-L-lysine + NAD+ + H2O <=> L-Glutamate + L-2-Aminoadipate 6-semialdehyde + NADH + H+ (R02313, EC 1.5.1.9). Catalysed by alpha-aminoadipic semialdehyde synthase: AASS (107204864).
* N6-(L-1,3-Dicarboxypropyl)-L-lysine <=> L-Lysine. N6-(L-1,3-Dicarboxypropyl)-L-lysine + NADP+ + H2O <=> L-Lysine + 2-Oxoglutarate + NADPH + H+ (R00716, EC 1.5.1.8). Catalysed by alpha-aminoadipic semialdehyde synthase: AASS.
* L-2-Aminoadipate <=> L-2-Aminoadipate 6-semialdehyde. L-2-Aminoadipate 6-semialdehyde + NAD+ + H2O <=> L-2-Aminoadipate + NADH + H+ (R03102, EC 1.2.1.31). Catalysed by aldehyde dehydrogenase family 7 member A1: ALDH7A1.
* L-2-Aminoadipate <=> L-2-Aminoadipate 6-semialdehyde. L-2-Aminoadipate 6-semialdehyde + NADP+ + H2O <=> L-2-Aminoadipate + NADPH + H+ (R03103, EC 1.2.1.31). Catalysed by aldehyde dehydrogenase family 7 member A1: ALDH7A1.
* Cephalosporin C <=> (7R)-7-(5-Carboxy-5-oxopentanoyl)aminocephalosporinate. Cephalosporin C + H2O + Oxygen <=> (7R)-7-(5-Carboxy-5-oxopentanoyl)aminocephalosporinate + Ammonia + Hydrogen peroxide (R07400, EC 1.4.3.3). Catalysed by D-amino-acid oxidase: DAO (107211508).
* S-Adenosyl-L-methionine <=> S-Adenosylmethioninamine. S-Adenosyl-L-methionine + H+ <=> S-Adenosylmethioninamine + CO2 (R00178, EC 4.1.1.50). Catalysed by S-adenosylmethionine decarboxylase: AMD1 (107202249).
* L-Arginine <=> Urea + L-Ornithine. L-Arginine + H2O <=> L-Ornithine + Urea (R00551, EC 3.5.3.1). Catalysed by arginase: ARG2 (107205365).
* L-Arginine <=> L-Citrulline. 2 L-Arginine + 4 Oxygen + 3 NADPH + 3 H+ <=> 2 Nitric oxide + 2 L-Citrulline + 3 NADP+ + 4 H2O (R00557, EC 1.14.13.39). Catalysed by nitric-oxide synthase, brain: NOS1 (107211573); nitric-oxide synthase, inducible: NOS2 (107212812).
* L-Arginine <=> Agmatine. L-Arginine <=> Agmatine + CO2 (R00566, EC 4.1.1.19). Catalysed by arginine decarboxylase: AZIN2 (107214079).
* Propanoyl-CoA <=> (S)-Methylmalonyl-CoA. ATP + Propanoyl-CoA + HCO3- <=> ADP + Orthophosphate + (S)-Methylmalonyl-CoA (R01859, EC 6.4.1.3). Catalysed by propionyl-CoA carboxylase alpha subunit: PCCA (107205962); propionyl-CoA carboxylase beta subunit: PCCB (107208737).
* Isocitrate <=> 2-Oxoglutarate. Isocitrate + NAD+ <=> 2-Oxoglutarate + CO2 + NADH + H+ (R00709, EC 1.1.1.41). Catalysed by isocitrate dehydrogenase (NAD+): 107199392, IDH3A (107209223).
* Isocitrate <=> Oxalosuccinate. Isocitrate + NADP+ <=> Oxalosuccinate + NADPH + H+ (R01899, EC 1.1.1.42). Catalysed by isocitrate dehydrogenase: IDH1 (107207599), IDH2 (107209303).
* Oxalosuccinate <=> 2-Oxoglutarate. Oxalosuccinate <=> 2-Oxoglutarate + CO2 (R00268, EC 1.1.1.42). Catalysed by isocitrate dehydrogenase: IDH1, IDH2.
* (S)-Malate <=> Fumarate. (S)-Malate <=> Fumarate + H2O (R01082, EC 4.2.1.2). Catalysed by fumarate hydratase, class II: FH (107199804).
* D-Glucose 1-phosphate <=> alpha-D-Glucose 6-phosphate (R00959, EC 5.4.2.2). Catalysed by phosphoglucomutase: PGM1 (107208365); phosphoglucomutase / phosphopentomutase: PGM2 (107203016).
* alpha-D-Glucose 6-phosphate <=> beta-D-Glucose 6-phosphate (R02739, EC 5.3.1.9). Catalysed by glucose-6-phosphate isomerase: GPI (107209659).
* beta-D-Glucose 6-phosphate <=> D-Glucono-1,5-lactone 6-phosphate. beta-D-Glucose 6-phosphate + NADP+ <=> D-Glucono-1,5-lactone 6-phosphate + NADPH + H+ (R02736, EC 1.1.1.363, 1.1.1.49). Catalysed by glucose-6-phosphate 1-dehydrogenase: G6PD (107198882); hexose-6-phosphate dehydrogenase: H6PD (107213774).
* D-Glucono-1,5-lactone 6-phosphate <=> 6-Phospho-D-gluconate. D-Glucono-1,5-lactone 6-phosphate + H2O <=> 6-Phospho-D-gluconate (R02035, EC 3.1.1.31). Catalysed by 6-phosphogluconolactonase: 107199131; hexose-6-phosphate dehydrogenase: H6PD.
* 6-Phospho-D-gluconate <=> D-Ribulose 5-phosphate. 6-Phospho-D-gluconate + NADP+ <=> D-Ribulose 5-phosphate + CO2 + NADPH + H+ (R01528, EC 1.1.1.44). Catalysed by 6-phosphogluconate dehydrogenase: PGD (107213662).
* 6-Phospho-D-gluconate <=> D-Ribulose 5-phosphate. 6-Phospho-D-gluconate + NAD+ <=> D-Ribulose 5-phosphate + CO2 + NADH + H+ (R10221, EC 1.1.1.343). Catalysed by 6-phosphogluconate dehydrogenase: PGD.
* beta-D-Glucose 6-phosphate <=> D-Glucono-1,5-lactone 6-phosphate. beta-D-Glucose 6-phosphate + NAD+ <=> D-Glucono-1,5-lactone 6-phosphate + NADH + H+ (R10907, EC 1.1.1.363). Catalysed by glucose-6-phosphate 1-dehydrogenase: G6PD.
* alpha-D-Glucose 6-phosphate <=> beta-D-Fructose 6-phosphate (R02740, EC 5.3.1.9). Catalysed by glucose-6-phosphate isomerase: GPI.
* alpha-D-Glucose 6-phosphate <=> D-Fructose 6-phosphate (R13199, EC 5.3.1.9). Catalysed by glucose-6-phosphate isomerase: GPI.
* D-Glucose 1-phosphate <=> D-Glucose 6-phosphate (R08639, EC 5.4.2.2). Catalysed by phosphoglucomutase: PGM1.
* D-Glucose 6-phosphate <=> D-Glucose. ATP + D-Glucose <=> ADP + D-Glucose 6-phosphate (R00299, EC 2.7.1.1, 2.7.1.2). Catalysed by hexokinase: 107206912, 107206960, HK3 (107210802), 107213868; glucokinase: GCK (107213875).
* D-Glucono-1,5-lactone <=> D-Gluconic acid. D-Glucono-1,5-lactone + H2O <=> D-Gluconic acid (R01519, EC 3.1.1.17). Catalysed by gluconolactonase: 107213031, 107213040.
* D-Gluconic acid <=> 6-Phospho-D-gluconate. ATP + D-Gluconic acid <=> ADP + 6-Phospho-D-gluconate (R01737, EC 2.7.1.12). Catalysed by gluconokinase: IDNK (107198509).
* D-Glucose 6-phosphate <=> D-Glucose. D-Glucose 6-phosphate + H2O <=> D-Glucose + Orthophosphate (R00303, EC 3.1.3.9). Catalysed by glucose-6-phosphatase: G6PC3 (107199063), G6PC2 (107207353), G6PC1 (107215190).
* D-Glucose 6-phosphate <=> D-Fructose 6-phosphate (R00771, EC 5.3.1.9). Catalysed by glucose-6-phosphate isomerase: GPI.
* D-Glucose 6-phosphate <=> 1D-myo-Inositol 3-phosphate (R07324, EC 5.5.1.4). Catalysed by myo-inositol-1-phosphate synthase: ISYNA1 (107215388).
* 1D-myo-Inositol 3-phosphate <=> myo-Inositol. 1D-myo-Inositol 3-phosphate + H2O <=> myo-Inositol + Orthophosphate (R01187, EC 3.1.3.25). Catalysed by myo-inositol-1(or 4)-monophosphatase: IMPA2 (107199751), IMPA1 (107200882).
* Starch <=> D-Glucose 1-phosphate. Starch + Orthophosphate <=> Amylose + D-Glucose 1-phosphate (R02111, EC 2.4.1.1). Catalysed by glycogen phosphorylase: 107202033, PYGL (107206328); glycogen debranching enzyme: AGL (107208094).
* Starch <=> Maltose + Dextrin. Starch <=> Dextrin + Maltose (R02112, EC 3.2.1.1). Catalysed by alpha-amylase: 107208201, 107208202.
* Maltodextrin <=> Maltose. Maltodextrin + H2O <=> Maltose (R11262, EC 3.2.1.1). Catalysed by alpha-amylase: 107208201, 107208202.
* Succinate <=> Succinyl-CoA. GTP + Succinate + CoA <=> GDP + Orthophosphate + Succinyl-CoA (R00432, EC 6.2.1.4). Catalysed by succinyl-CoA synthetase alpha subunit: SUCLG1 (107203425); succinyl-CoA synthetase beta subunit: SUCLA2 (107204845), SUCLG2 (107210363).
* Succinate <=> Succinyl-CoA. ITP + Succinate + CoA <=> IDP + Orthophosphate + Succinyl-CoA (R00727, EC 6.2.1.4). Catalysed by succinyl-CoA synthetase alpha subunit: SUCLG1; succinyl-CoA synthetase beta subunit: SUCLA2, SUCLG2.
* Succinate <=> Fumarate. Quinone + Succinate <=> Hydroquinone + Fumarate (R02164, EC 1.3.5.1). Catalysed by succinate dehydrogenase (ubiquinone) flavoprotein subunit: SDHA (107200805); succinate dehydrogenase (ubiquinone) iron-sulfur subunit: SDHB (107213507); succinate dehydrogenase (ubiquinone) membrane anchor subunit: SDHD (107214401).
* L-Threonine <=> Glycine. L-Threonine <=> Glycine + Acetaldehyde (R00751, EC 4.1.2.48). Catalysed by threonine aldolase: 107212642.
* L-Threonine <=> 2-Oxobutanoate. L-Threonine <=> 2-Oxobutanoate + Ammonia (R00996, EC 4.3.1.19). Catalysed by threonine dehydratase: 107207149; L-serine/L-threonine ammonia-lyase: SDSL.
* Fe-coproporphyrin III <=> Coproporphyrin III. Fe-coproporphyrin III + 2 H+ <=> Coproporphyrin III + Fe2+ (R11329, EC 4.99.1.9). Catalysed by protoporphyrin/coproporphyrin ferrochelatase: FECH.
* Aminofructose 6-phosphate <=> Iminoerythrose 4-phosphate. Aminofructose 6-phosphate + D-Ribose 5-phosphate <=> Iminoerythrose 4-phosphate + Sedoheptulose 7-phosphate (R06590, EC 2.2.1.1). Catalysed by transketolase: TKT.
* Cadaverine <=> 5-Aminopentanal. Cadaverine + H2O + Oxygen <=> 5-Aminopentanal + Ammonia + Hydrogen peroxide (R06740, EC 1.4.3.21). Catalysed by primary-amine oxidase: 107215179, 107215188.
* AMP <=> ADP. ADP + H2O <=> AMP + Orthophosphate (R00122, EC 3.6.1.5). Catalysed by apyrase: ENTPD3, ENTPD1, ENTPD8, 107212235.
* AMP <=> ADP. ATP + AMP <=> 2 ADP (R00127, EC 2.7.4.3). Catalysed by adenylate kinase: AK7 (107206364), AK5 (107207997), AK4 (107208417), AK8 (107212098), AK1 (107212211), AK2 (107214091); adenylate kinase: AK6 (107215785); adenylate/nucleoside-diphosphate kinase: AK9.
* AMP <=> IMP. AMP + H2O <=> IMP + Ammonia (R00181, EC 3.5.4.6). Catalysed by AMP deaminase: AMPD3 (107205644), AMPD2 (107214901), AMPD1 (107214946).
* IMP <=> 1-(5'-Phosphoribosyl)-5-formamido-4-imidazolecarboxamide. IMP + H2O <=> 1-(5'-Phosphoribosyl)-5-formamido-4-imidazolecarboxamide (R01127, EC 3.5.4.10). Catalysed by phosphoribosylaminoimidazolecarboxamide formyltransferase / IMP cyclohydrolase: ATIC (107207708).
* IMP <=> Xanthosine 5'-phosphate. IMP + NAD+ + H2O <=> Xanthosine 5'-phosphate + NADH + H+ (R01130, EC 1.1.1.205). Catalysed by IMP dehydrogenase: IMPDH2 (107210230), 117243849.
* Xanthosine 5'-phosphate <=> Xanthine. Xanthosine 5'-phosphate + Diphosphate <=> Xanthine + 5-Phospho-alpha-D-ribose 1-diphosphate (R02142, EC 2.4.2.8). Catalysed by hypoxanthine phosphoribosyltransferase: HPRT1 (107203956).
* Xanthosine 5'-phosphate <=> Xanthosine. Xanthosine 5'-phosphate + H2O <=> Xanthosine + Orthophosphate (R02719, EC 3.1.3.5). Catalysed by 5'-nucleotidase: 107202235, 107206435, NT5C2 (107206831), NT5M (107211407), NT5C (107212487), 107213931, NT5C1A (107214087); 5'-nucleotidase: NT5E (107201804).
* Xanthosine <=> Xanthine. Xanthosine + Orthophosphate <=> Xanthine + alpha-D-Ribose 1-phosphate (R02297, EC 2.4.2.1). Catalysed by purine-nucleoside phosphorylase: PNP (107209648).
* AMP <=> ADP. Nucleoside triphosphate + AMP <=> NDP + ADP (R00333, EC 2.7.4.10). Catalysed by nucleoside-triphosphate--adenylate kinase: AK3 (107198317).
* L-Asparagine <=> L-Aspartate. L-Asparagine + H2O <=> L-Aspartate + Ammonia (R00485, EC 3.5.1.1). Catalysed by L-asparaginase / beta-aspartyl-peptidase: ASRGL1 (107201449).
* Sulfate <=> Adenylyl sulfate. ATP + Sulfate <=> Diphosphate + Adenylyl sulfate (R00529, EC 2.7.7.4). Catalysed by 3'-phosphoadenosine 5'-phosphosulfate synthase: PAPSS1 (107203349), PAPSS2 (107207094).
* L-Asparagine <=> L-Aspartate. ATP + L-Aspartate + L-Glutamine + H2O <=> AMP + Diphosphate + L-Asparagine + L-Glutamate (R00578, EC 6.3.5.4). Catalysed by asparagine synthase (glutamine-hydrolysing): ASNS (107200447).
* N-Acetylornithine <=> L-Ornithine. N-Acetylornithine + H2O <=> Acetate + L-Ornithine (R00669, EC 3.5.1.14). Catalysed by aminoacylase: 107210075.
* (S)-Lactate <=> Pyruvate. (S)-Lactate + NAD+ <=> Pyruvate + NADH + H+ (R00703, EC 1.1.1.27). Catalysed by L-lactate dehydrogenase: LDHB (107205042), 107205764.
* Ethanol <=> Acetaldehyde. Ethanol + NADP+ <=> Acetaldehyde + NADPH + H+ (R00746, EC 1.1.1.2). Catalysed by alcohol dehydrogenase (NADP+): AKR1A1 (107208007).
* Ethanol <=> Acetaldehyde. Ethanol + NAD+ <=> Acetaldehyde + NADH + H+ (R00754, EC 1.1.1.1). Catalysed by S-(hydroxymethyl)glutathione dehydrogenase / alcohol dehydrogenase: 107202992; alcohol dehydrogenase 1/7: 107202990, 107202991.
* 5-Phosphoribosylamine <=> 5-Phospho-alpha-D-ribose 1-diphosphate. 5-Phosphoribosylamine + Diphosphate + L-Glutamate <=> L-Glutamine + 5-Phospho-alpha-D-ribose 1-diphosphate + H2O (R01072, EC 2.4.2.14). Catalysed by amidophosphoribosyltransferase: PPAT (107202738).
* L-Leucine <=> 4-Methyl-2-oxopentanoate. L-Leucine + 2-Oxoglutarate <=> 4-Methyl-2-oxopentanoate + L-Glutamate (R01090, EC 2.6.1.42). Catalysed by branched-chain amino acid aminotransferase: 107199047, BCAT1.
* Butanoyl-CoA <=> Crotonoyl-CoA. Butanoyl-CoA + FAD <=> FADH2 + Crotonoyl-CoA (R01175, EC 1.3.3.6, 1.3.8.1, 1.3.8.7). Catalysed by acyl-CoA oxidase: ACOX3, ACOX1; butyryl-CoA dehydrogenase: ACADS (107211533); acyl-CoA dehydrogenase: 107199257, ACADM (107208384); short-chain 2-methylacyl-CoA dehydrogenase: ACADSB (107206820).
* alpha-D-Glucose <=> beta-D-Glucose (R01602, EC 5.1.3.3). Catalysed by aldose 1-epimerase: GALM (107202195).
* beta-D-Glucose <=> beta-D-Glucose 6-phosphate. ATP + beta-D-Glucose <=> ADP + beta-D-Glucose 6-phosphate (R01600, EC 2.7.1.1, 2.7.1.2). Catalysed by hexokinase: 107206912, 107206960, HK3, 107213868; glucokinase: GCK.
* beta-D-Glucose <=> beta-D-Glucose 6-phosphate. beta-D-Glucose + ADP <=> beta-D-Glucose 6-phosphate + AMP (R09086, EC 2.7.1.147). Catalysed by ADP-dependent glucokinase: ADPGK (107209369).
* alpha-D-Glucose <=> alpha-D-Glucose 6-phosphate. ATP + alpha-D-Glucose <=> ADP + alpha-D-Glucose 6-phosphate (R01786, EC 2.7.1.1, 2.7.1.2). Catalysed by hexokinase: 107206912, 107206960, HK3, 107213868; glucokinase: GCK.
* (S)-3-Hydroxybutanoyl-CoA <=> Acetoacetyl-CoA. (S)-3-Hydroxybutanoyl-CoA + NAD+ <=> Acetoacetyl-CoA + NADH + H+ (R01975, EC 1.1.1.35). Catalysed by 3-hydroxyacyl-CoA dehydrogenase: HADH (107203268); enoyl-CoA hydratase / 3-hydroxyacyl-CoA dehydrogenase / 3,2-trans-enoyl-CoA isomerase: EHHADH (107208675).
* 2-Hexaprenyl-3-methyl-5-hydroxy-6-methoxy-1,4-benzoquinone <=> Ubiquinone-6. 2-Hexaprenyl-3-methyl-5-hydroxy-6-methoxy-1,4-benzoquinone + S-Adenosyl-L-methionine <=> Ubiquinone-6 + S-Adenosyl-L-homocysteine (R02175, EC 2.1.1.64). Catalysed by polyprenyldihydroxybenzoate methyltransferase / 3-demethylubiquinol 3-O-methyltransferase: COQ3.
* Bilirubin <=> Bilirubin beta-diglucuronide. 2 UDP-glucuronate + Bilirubin <=> 2 UDP + Bilirubin beta-diglucuronide (R02389, EC 2.4.1.17). Catalysed by glucuronosyltransferase: 107203168, 107207265.
* Bilirubin beta-diglucuronide <=> D-Urobilinogen. Bilirubin beta-diglucuronide + 2 H2O + 3 Reduced acceptor <=> D-Urobilinogen + 2 D-Glucuronate + 3 Acceptor (R04979, EC 3.2.1.31). Catalysed by beta-glucuronidase: GUSB (107212747).
* Bilirubin <=> Biliverdin. Bilirubin + NAD+ <=> Biliverdin + NADH + H+ (R02391, EC 1.3.1.24). Catalysed by biliverdin reductase: BLVRA (107200264).
* Bilirubin <=> Biliverdin. Bilirubin + NADP+ <=> Biliverdin + NADPH + H+ (R02393, EC 1.3.1.24). Catalysed by biliverdin reductase: BLVRA.
* Prunasin <=> Mandelonitrile. Prunasin + H2O <=> Mandelonitrile + D-Glucose (R02558, EC 3.2.1.21). Catalysed by beta-glucosidase: 107214105.
* Long-chain acyl-CoA <=> Long-chain fatty acid. Long-chain acyl-CoA + H2O <=> Long-chain fatty acid + CoA (R09450, EC 3.1.2.2). Catalysed by acyl-coenzyme A thioesterase 1/2/4: 107205360, 107205487, 107205488, 107205986; acyl-coenzyme A thioesterase 7: ACOT7 (107213584).
* Long-chain acyl-CoA <=> Long-chain alcohol. Long-chain acyl-CoA + 2 NADPH + 2 H+ <=> Long-chain alcohol + 2 NADP+ + CoA (R10104, EC 1.2.1.84). Catalysed by alcohol-forming fatty acyl-CoA reductase: 107205003, FAR1 (107206028).
* Prunasin <=> Amygdalin. Prunasin + D-Glucose <=> Amygdalin + H2O (R02985, EC 3.2.1.21). Catalysed by beta-glucosidase: 107214105.
* (S)-3-Hydroxybutanoyl-CoA <=> Crotonoyl-CoA. (S)-3-Hydroxybutanoyl-CoA <=> Crotonoyl-CoA + H2O (R03026, EC 4.2.1.17). Catalysed by enoyl-CoA hydratase: ECHS1 (107206554); enoyl-CoA hydratase / 3-hydroxyacyl-CoA dehydrogenase / 3,2-trans-enoyl-CoA isomerase: EHHADH; enoyl-CoA hydratase / long-chain 3-hydroxyacyl-CoA dehydrogenase: HADHA (107198787).
* (S)-2-Methylbutanoyl-CoA <=> 2-Methylbut-2-enoyl-CoA. (S)-2-Methylbutanoyl-CoA + Acceptor <=> 2-Methylbut-2-enoyl-CoA + Reduced acceptor (R03172, EC 1.3.8.1, 1.3.8.5, 1.3.8.7). Catalysed by butyryl-CoA dehydrogenase: ACADS; acyl-CoA dehydrogenase: 107199257, ACADM; short-chain 2-methylacyl-CoA dehydrogenase: ACADSB.
* Links (S)-2-Methylbutanoyl-CoA and CoA. (S)-2-Methylbutanoyl-CoA + Enzyme N6-(dihydrolipoyl)lysine <=> CoA + [Dihydrolipoyllysine-residue (2-methylpropanoyl)transferase] S-(2-methylbutanoyl)dihydrolipoyllysine (R03174, EC 2.3.1.168). Catalysed by 2-oxoisovalerate dehydrogenase E2 component (dihydrolipoyl transacylase): DBT (107208059).
* Calcidiol <=> Vitamin D3. Calcidiol + [Oxidized NADPH---hemoprotein reductase] + H2O <=> Vitamin D3 + [Reduced NADPH---hemoprotein reductase] + Oxygen (R03611, EC 1.14.14.24). Catalysed by vitamin D 25-hydroxylase: 107205333.
* 5-Phosphoribosylamine <=> 5'-Phosphoribosylglycinamide. ATP + 5-Phosphoribosylamine + Glycine <=> ADP + Orthophosphate + 5'-Phosphoribosylglycinamide (R04144, EC 6.3.4.13). Catalysed by phosphoribosylamine--glycine ligase / phosphoribosylglycinamide formyltransferase / phosphoribosylformylglycinamidine cyclo-ligase: GART (107200378), 107200385.
* 5'-Phosphoribosylglycinamide <=> 5'-Phosphoribosyl-N-formylglycinamide. 10-Formyltetrahydrofolate + 5'-Phosphoribosylglycinamide <=> Tetrahydrofolate + 5'-Phosphoribosyl-N-formylglycinamide (R04325, EC 2.1.2.2). Catalysed by phosphoribosylamine--glycine ligase / phosphoribosylglycinamide formyltransferase / phosphoribosylformylglycinamidine cyclo-ligase: GART, 107200385.
* 2-(Formamido)-N1-(5'-phosphoribosyl)acetamidine <=> Aminoimidazole ribotide. ATP + 2-(Formamido)-N1-(5'-phosphoribosyl)acetamidine <=> ADP + Orthophosphate + Aminoimidazole ribotide (R04208, EC 6.3.3.1). Catalysed by phosphoribosylamine--glycine ligase / phosphoribosylglycinamide formyltransferase / phosphoribosylformylglycinamidine cyclo-ligase: GART, 107200385.
* 1-(5-Phospho-D-ribosyl)-5-amino-4-imidazolecarboxylate <=> Aminoimidazole ribotide. 1-(5-Phospho-D-ribosyl)-5-amino-4-imidazolecarboxylate <=> Aminoimidazole ribotide + CO2 (R04209, EC 4.1.1.21). Catalysed by phosphoribosylaminoimidazole carboxylase / phosphoribosylaminoimidazole-succinocarboxamide synthase: 107202963, PAICS (107203210).
* 1-(5-Phospho-D-ribosyl)-5-amino-4-imidazolecarboxylate <=> 1-(5'-Phosphoribosyl)-5-amino-4-(N-succinocarboxamide)-imidazole. ATP + 1-(5-Phospho-D-ribosyl)-5-amino-4-imidazolecarboxylate + L-Aspartate <=> ADP + Orthophosphate + 1-(5'-Phosphoribosyl)-5-amino-4-(N-succinocarboxamide)-imidazole (R04591, EC 6.3.2.6). Catalysed by phosphoribosylaminoimidazole carboxylase / phosphoribosylaminoimidazole-succinocarboxamide synthase: 107202963, PAICS.
* 1-(5'-Phosphoribosyl)-5-amino-4-(N-succinocarboxamide)-imidazole <=> 1-(5'-Phosphoribosyl)-5-amino-4-imidazolecarboxamide. 1-(5'-Phosphoribosyl)-5-amino-4-(N-succinocarboxamide)-imidazole <=> Fumarate + 1-(5'-Phosphoribosyl)-5-amino-4-imidazolecarboxamide (R04559, EC 4.3.2.2). Catalysed by adenylosuccinate lyase: ADSL (107204959).
* 1-(5'-Phosphoribosyl)-5-amino-4-imidazolecarboxamide <=> 1-(5'-Phosphoribosyl)-5-formamido-4-imidazolecarboxamide. 10-Formyltetrahydrofolate + 1-(5'-Phosphoribosyl)-5-amino-4-imidazolecarboxamide <=> Tetrahydrofolate + 1-(5'-Phosphoribosyl)-5-formamido-4-imidazolecarboxamide (R04560, EC 2.1.2.3). Catalysed by phosphoribosylaminoimidazolecarboxamide formyltransferase / IMP cyclohydrolase: ATIC.
* (2S,3S)-3-Hydroxy-2-methylbutanoyl-CoA <=> 2-Methylacetoacetyl-CoA. (2S,3S)-3-Hydroxy-2-methylbutanoyl-CoA + NAD+ <=> 2-Methylacetoacetyl-CoA + NADH + H+ (R04203, EC 1.1.1.178, 1.1.1.35). Catalysed by 3-hydroxyacyl-CoA dehydrogenase: HADH; enoyl-CoA hydratase / 3-hydroxyacyl-CoA dehydrogenase / 3,2-trans-enoyl-CoA isomerase: EHHADH; 3-hydroxyacyl-CoA dehydrogenase / 3-hydroxy-2-methylbutyryl-CoA dehydrogenase: HSD17B10 (107199346).
* (2S,3S)-3-Hydroxy-2-methylbutanoyl-CoA <=> 2-Methylbut-2-enoyl-CoA. (2S,3S)-3-Hydroxy-2-methylbutanoyl-CoA <=> 2-Methylbut-2-enoyl-CoA + H2O (R04204, EC 4.2.1.17). Catalysed by enoyl-CoA hydratase: ECHS1; enoyl-CoA hydratase / 3-hydroxyacyl-CoA dehydrogenase / 3,2-trans-enoyl-CoA isomerase: EHHADH; enoyl-CoA hydratase / long-chain 3-hydroxyacyl-CoA dehydrogenase: HADHA.
* Lathosterol <=> 7-Dehydrocholesterol. Lathosterol + 2 Ferrocytochrome b5 + Oxygen + 2 H+ <=> 7-Dehydrocholesterol + 2 Ferricytochrome b5 + 2 H2O (R07215, EC 1.14.19.20). Catalysed by Delta7-sterol 5-desaturase: SC5D.
* 1,7-Dimethylxanthine <=> 5-Acetylamino-6-formylamino-3-methyluracil (R07940, EC 2.3.1.5). Catalysed by arylamine N-acetyltransferase: 107209900, 107209901, 107209902.
* 1,7-Dimethylxanthine <=> 1,7-Dimethyluric acid. 1,7-Dimethylxanthine + Oxygen + H2O <=> 1,7-Dimethyluric acid + Hydrogen peroxide (R07977, EC 1.17.3.2). Catalysed by xanthine dehydrogenase/oxidase: XDH (107201507).
* alpha-D-Glucose <=> alpha-D-Glucose 6-phosphate. alpha-D-Glucose + ADP <=> alpha-D-Glucose 6-phosphate + AMP (R09085, EC 2.7.1.147). Catalysed by ADP-dependent glucokinase: ADPGK.
* Very-long-chain (3R)-3-hydroxyacyl-CoA <=> Very-long-chain 3-oxoacyl-CoA. Very-long-chain (3R)-3-hydroxyacyl-CoA + NADP+ <=> Very-long-chain 3-oxoacyl-CoA + NADPH + H+ (R10826, EC 1.1.1.330). Catalysed by 17beta-estradiol 17-dehydrogenase / very-long-chain 3-oxoacyl-CoA reductase: HSD17B12 (107206004).
* Very-long-chain (3R)-3-hydroxyacyl-CoA <=> Very-long-chain trans-2,3-dehydroacyl-CoA. Very-long-chain (3R)-3-hydroxyacyl-CoA <=> Very-long-chain trans-2,3-dehydroacyl-CoA + H2O (R10827, EC 4.2.1.134). Catalysed by very-long-chain (3R)-3-hydroxyacyl-CoA dehydratase: HACD1 (107200738), HACD2 (107207646), HACD3 (107209216), HACD4 (107216251).
* Very-long-chain trans-2,3-dehydroacyl-CoA <=> Very-long-chain acyl-CoA. Very-long-chain acyl-CoA + NADP+ <=> Very-long-chain trans-2,3-dehydroacyl-CoA + NADPH + H+ (R10828, EC 1.3.1.93). Catalysed by very-long-chain enoyl-CoA reductase: 107198831, 107208393.
* UDP-glucose <=> D-Glucose 1-phosphate. UDP-glucose + H2O <=> UMP + D-Glucose 1-phosphate (R00287, EC 3.6.1.9). Catalysed by ectonucleotide pyrophosphatase/phosphodiesterase family member 1/3: ENPP1 (107201745), ENPP3 (107201746).
* UDP-glucose <=> D-Glucose 1-phosphate. UTP + D-Glucose 1-phosphate <=> Diphosphate + UDP-glucose (R00289, EC 2.7.7.9). Catalysed by UTP--glucose-1-phosphate uridylyltransferase: UGP2 (107201748).
* UDP-glucose <=> Amylose. UDP-glucose + Amylose <=> UDP + Amylose (R00292, EC 2.4.1.11). Catalysed by glycogen synthase: GYS2 (107205059); glycogenin: GYG1 (107208822), GYG2 (107211785).
* D-Fructose <=> D-Fructose 6-phosphate. ATP + D-Fructose <=> ADP + D-Fructose 6-phosphate (R00760, EC 2.7.1.1). Catalysed by hexokinase: 107206912, 107206960, HK3, 107213868.
* Sucrose <=> D-Fructose. Sucrose + H2O <=> D-Fructose + D-Glucose (R00801, EC 3.2.1.20). Catalysed by alpha-glucosidase: 107204742; maltase-glucoamylase: 107198914, SI (107208530); lysosomal alpha-glucosidase: 107211160, GAA (107212383); neutral alpha-glucosidase C: GANC (107205837).
* (S)-3-Methyl-2-oxopentanoic acid + Enzyme N6-(lipoyl)lysine <=> [Dihydrolipoyllysine-residue (2-methylpropanoyl)transferase] S-(2-methylbutanoyl)dihydrolipoyllysine + CO2 (R04225, EC 1.2.4.4). Catalysed by 2-oxoisovalerate dehydrogenase E1 component subunit beta: BCKDHB (107202246).
* Episterol + 2 Ferrocytochrome b5 + Oxygen + 2 H+ <=> 5,7,24(28)-Ergostatrienol + 2 Ferricytochrome b5 + 2 H2O (R07505). Catalysed by Delta7-sterol 5-desaturase: SC5D.
* Enzyme N6-(dihydrolipoyl)lysine + NAD+ <=> Enzyme N6-(lipoyl)lysine + NADH + H+ (R07618, EC 1.8.1.4). Catalysed by dihydrolipoyl dehydrogenase: DLD.

[Other genes on the map]
* PDHX (107205796): pyruvate dehydrogenase protein X component, mitochondrial [K13997]
* BPNT2 (107200422): Golgi-resident adenosine 3',5'-bisphosphate 3'-phosphatase [K15759; EC 3.1.3.7]

[Modules complete in this genome]
* C5 isoprenoid biosynthesis, mevalonate pathway (M00095)
* Heme biosynthesis, animals and fungi, glycine => heme (M00868)
